Folate biosynthesis in Campylobacter coli
Subsystem of KBase model GCF_001483845.1, a genome-scale metabolic model of Campylobacter coli. It holds 15 reactions and 10 genes.
The model file names no subsystems; reactions are grouped by the subsystem or pathway that their identifiers have in BiGG, VMH, KEGG or MetaCyc, so a group may be only a fragment of its pathway.

1. 5,6,7,8-tetrahydrobiopterin:NAD+ oxidoreductase (rxn01313_c0), EC 1.5.1.34, 1.6.99.7
   NADH + H+ + Dihydrobiopterin ⇌ NAD + Tetrahydrobiopterin  (cytosol)
   Genes: ATE51_RS03685 and ATE51_RS03680

2. 5,6,7,8-tetrahydrobiopterin:NADP+ oxidoreductase (rxn01314_c0), EC 1.5.1.34
   NADPH + H+ + Dihydrobiopterin ⇌ NADP + Tetrahydrobiopterin  (cytosol)
   Genes: ATE51_RS03685 and ATE51_RS03680

3. chorismate:L-glutamine aminotransferase (rxn01257_c0), EC 2.6.1.85
   L-Glutamine + Chorismate ⇌ L-Glutamate + ADC  (cytosol)
   Genes: ATE51_RS04415 or ATE51_RS08695 or ATE51_RS04420

4. 7,8-dihydropteroate:L-glutamate ligase (ADP-forming) (rxn01603_c0), EC 6.3.2.12, 6.3.2.17
   ATP + L-Glutamate + Dihydropteroate → ADP + Phosphate + H+ + Dihydrofolate  (cytosol)
   Genes: ATE51_RS03560

5. Tetrahydrofolate:L-glutamate gamma-ligase (ADP-forming) (rxn00689_c0), EC 6.3.2.17
   ATP + L-Glutamate + Tetrahydrofolate → ADP + Phosphate + H+ + THF-L-glutamate  (cytosol)
   Genes: ATE51_RS03560

6. 4-amino-4-deoxychorismate pyruvate-lyase (rxn03841_c0), EC 4.1.3.38
   ADC → Pyruvate + H+ + ABEE  (cytosol)
   Genes: ATE51_RS04420

7. 2-amino-4-hydroxy-6-hydroxymethyl-7,8-dihydropteridine-diphosphate:4-aminobenzoate 2-amino-4-hydroxydihydropteridine-6-methenyltransferase (rxn02201_c0), EC 2.5.1.15
   ABEE + 2-Amino-4-hydroxy-6-hydroxymethyl-7-8-dihydropteridinediphosphate → PPi + H+ + Dihydropteroate  (cytosol)
   Genes: ATE51_RS02565

8. 2-amino-4-hydroxy-6-hydroxymethyl-7,8-dihydropteridine:4-aminobenzoate 2-amino-4-hydroxydihydropteridine-6-methenyltransferase (rxn02200_c0), EC 2.5.1.15
   ABEE + 6-hydroxymethyl dihydropterin ⇌ H2O + Dihydropteroate  (cytosol)
   Genes: ATE51_RS02565

9. GTP 8,9-hydrolase (rxn00302_c0), EC 3.5.4.16
   H2O + GTP → Formamidopyrimidine nucleoside triphosphate  (cytosol)
   Genes: ATE51_RS10265

10. formamidopyrimidine nucleoside triphosphate amidohydrolase (rxn03419_c0), EC 3.5.4.16
   H2O + Formamidopyrimidine nucleoside triphosphate ⇌ Formate + H+ + 2,5-Diaminopyrimidine nucleoside triphosphate  (cytosol)
   Genes: ATE51_RS10265

11. 2,5-Diaminopyrimidine nucleoside triphosphate mutase (rxn03421_c0), EC 3.5.4.16
   2,5-Diaminopyrimidine nucleoside triphosphate ⇌ 2,5-Diamino-6-(5'-triphosphoryl-3',4'-trihydroxy-2'-oxopentyl)- amino-4-oxopyrimidine  (cytosol)
   Genes: ATE51_RS10265

12. 2-Amino-4-hydroxy-6-(erythro-1,2,3-trihydroxypropyl) dihydropteridine triphosphate hydrolase (rxn03174_c0), EC 3.5.4.16
   2,5-Diamino-6-(5'-triphosphoryl-3',4'-trihydroxy-2'-oxopentyl)- amino-4-oxopyrimidine → H2O + 7,8-Dihydroneopterin 3'-triphosphate  (cytosol)
   Genes: ATE51_RS10265

13. 2-Amino-4-hydroxy-6-(erythro-1,2,3-trihydroxypropyl) dihydropteridine triphosphate phosphohydrolase (alkaline optimum) (rxn03167_c0), EC 3.1.3.1
   3 H2O + 7,8-Dihydroneopterin 3'-triphosphate → 3 Phosphate + 3 H+ + Dihydroneopterin  (cytosol)

14. 2-amino-4-hydroxy-6-(D-erythro-1,2,3-trihydroxypropyl)-7,8-dihydropteridine glycolaldehyde-lyase (rxn02504_c0), EC 4.1.2.25
   Dihydroneopterin ⇌ Glycolaldehyde + 6-hydroxymethyl dihydropterin  (cytosol)
   Genes: ATE51_RS08645

15. ATP:2-amino-4-hydroxy-6-hydroxymethyl-7,8-dihydropteridine 6'-pyrophosphotransferase (rxn02503_c0), EC 2.7.6.3
   ATP + 6-hydroxymethyl dihydropterin ⇌ AMP + H+ + 2-Amino-4-hydroxy-6-hydroxymethyl-7-8-dihydropteridinediphosphate  (cytosol)
   Genes: ATE51_RS00345